Benzoate degradation in an organism or community that the file does not name
Subsystem of 322159.8.PATRIC.KEGGprot.bhi (csbl/cdifficile_diet_interactions), a genome-scale metabolic model of an organism or community that the file does not name. It holds 4 reactions and 3 genes.
The model file names no subsystems; reactions are grouped by the subsystem or pathway that their identifiers have in BiGG, VMH, KEGG or MetaCyc, so a group may be only a fragment of its pathway.
The model names genes by KEGG entries, such as egv:EGCR1_08680. These are probably homologs, not this organism's own genes.

1. Catechol:oxygen 2,3-oxidoreductase(decyclizing), EC 1.13.11.2
   Catechol + O2 => 2-Hydroxymuconic semialdehyde + H+  (cytosol)
   Genes: egv:EGCR1_08680 or ste:STER_1320

2. 2-Hydroxymuconate-Semialdehyde Formylhydrolase, EC 3.7.1.9
   H2O + 2-Hydroxymuconic semialdehyde => Formate + H+ + Oxopent-4-enoate  (cytosol)

3. 2,3-dihydroxybenzenesulfonate 2,3-dioxygenase, EC 1.13.11.2
   3-Sulfocatechol + H2O + O2 => Sulfite + 2-Hydroxymuconate + 2 H+  (cytosol)
   Genes: egv:EGCR1_08680 or ste:STER_1320

4. 4-oxalocrotonate tautomerase, EC 5.3.2.-, 5.3.2.6
   2-Hydroxymuconate <=> 4-Oxalocrotonate  (cytosol)
   Genes: stc:str1128

Genes: egv:EGCR1_08680, ste:STER_1320, stc:str1128